One subsystem of Gut microbiome atlas model msp_0419, a genome-scale metabolic model of Bifidobacterium bifidum (metagenomic species pangenome msp_0419): 16 reactions.
The model file names no subsystems; reactions are grouped by the subsystem or pathway that their identifiers have in BiGG, VMH, KEGG or MetaCyc, so a group may be only a fragment of its pathway.

1. (R)-Mevalonate:NAD+ oxidoreductase (CoA-acetylating), EC 1.1.1.88
   2 NAD + CoA + Mevalonic acid <-> 2 NADH + 2 H+ + HMG-CoA  (cytosol)

2. ATP:(R)-5-phosphomevalonate phosphotransferase, EC 2.7.4.2
   ATP + 5-phosphomevalonate <-> ADP + 5-diphosphomevalonate  (cytosol)

3. ATP:(R)-5-diphosphomevalonate carboxy-lyase (dehydrating), EC 4.1.1.33
   ATP + 5-diphosphomevalonate -> ADP + Phosphate + CO2 + Isopentenyldiphosphate  (cytosol)

4. Isopentenyl-diphosphate delta3-delta2-isomerase, EC 5.3.3.2
   Isopentenyldiphosphate <-> DMAPP  (cytosol)

5. Dimethylallyl-diphosphate:isopentenyl-diphosphate, EC 2.5.1.1, 2.5.1.10, 2.5.1.29
   Isopentenyldiphosphate + DMAPP -> PPi + Geranyldiphosphate  (cytosol)

6. Geranyl-diphosphate:isopentenyl-diphosphate geranyltrans-transferase, EC 2.5.1.1, 2.5.1.10, 2.5.1.29
   Isopentenyldiphosphate + Geranyldiphosphate -> PPi + Farnesyldiphosphate  (cytosol)

7. trans,trans-Farnesyl-diphosphate:isopentenyl-diphosphate, EC 2.5.1.29
   Isopentenyldiphosphate + Farnesyldiphosphate -> PPi + Geranylgeranyl diphosphate  (cytosol)

8. decaprenyl synthase, EC 2.5.1.91
   7 Isopentenyldiphosphate + Farnesyldiphosphate -> 7 PPi + all trans Decaprenyl diphosphate  (cytosol)

9. di-trans,poly-cis-Decaprenyl-diphosphate:isopentenyl-diphosphate, EC 2.5.1.31
   7 Isopentenyldiphosphate + trans,trans,cis-Geranylgeranyl diphosphate -> 7 PPi + Bactoprenyl diphosphate  (cytosol)

10. CTP: 2-C-Methyl-D-erythritol 4-phosphate cytidylyltransferase, EC 2.7.7.60
   CTP + 2-C-methyl-D-erythritol4-phosphate <-> PPi + 4--cytidine5-diphospho-2-C-methyl-D-erythritol  (cytosol)

11. ATP: 4-(Cytidine 5'-diphospho)-2-C-methyl-D-erythritol, EC 2.7.1.148
   ATP + 4--cytidine5-diphospho-2-C-methyl-D-erythritol <-> ADP + 2-phospho-4--cytidine5-diphospho-2-C-methyl-D-erythritol  (cytosol)

12. 2-Phospho-4-(cytidine 5'-diphospho)-2-C-methyl-D-erythritol, EC 4.6.1.12
   CMP + 2-C-methyl-D-erythritol2-4-cyclodiphosphate -> 2-phospho-4--cytidine5-diphospho-2-C-methyl-D-erythritol  (cytosol)

13. 1-Deoxy-D-xylulose-5-phosphate isomeroreductase, EC 1.1.1.267
   NADP + 2-C-methyl-D-erythritol4-phosphate <-> NADPH + H+ + 1-deoxy-D-xylulose5-phosphate  (cytosol)

14. (E)-4-hydroxy-3-methylbut-2-en-1-yl-diphosphate:oxidized ferredoxinoxidoreductase (hydrating), EC 1.17.7.1
   2-C-methyl-D-erythritol2-4-cyclodiphosphate + 2 Reducedferredoxin <-> H2O + 1-Hydroxy-2-methyl-2-butenyl 4-diphosphate + 2 Oxidizedferredoxin  (cytosol)

15. isopentenyl-diphosphate:NAD(P)+ oxidoreductase, EC 1.17.1.2
   NADPH + H+ + 1-Hydroxy-2-methyl-2-butenyl 4-diphosphate -> H2O + NADP + Isopentenyldiphosphate  (cytosol)

16. 1-hydroxy-2-methyl-2-(E)-butenyl 4-diphosphate reductase (dmpp), EC 1.17.1.2
   NADH + H+ + 1-Hydroxy-2-methyl-2-butenyl 4-diphosphate -> H2O + NAD + DMAPP  (cytosol)

Subsystem: Terpenoid backbone biosynthesis